# Sulfur cycle - Campylobacter novaezeelandiae
KEGG pathway cnv01320
Organism: Campylobacter novaezeelandiae (Prokaryotes > Bacteria > Campylobacterota > Campylobacter)
Projected from a reference pathway through KEGG orthologs, so not all of it need apply to this organism.
Only part of this genome's gene assignments is listed here.
Class: Pathway map

[Reactions]
- Sulfate => Adenylyl sulfate. ATP + Sulfate <=> Diphosphate + Adenylyl sulfate (R00529, EC 2.7.7.4). Catalysed by sulfate adenylyltransferase: sat (CNZW441b_0296).
- Thiosulfate => Tetrathionate. 2 Thiosulfate + 2 Ferricytochrome c <=> Tetrathionate + 2 Ferrocytochrome c (R00029, EC 1.8.2.2). Catalysed by thiosulfate dehydrogenase: CNZW441b_0766.
